A KEGG organism pathway
Organism: Bacillus sp. PM8313 (Prokaryotes > Bacteria > Bacilli > Caryophanales)
Genes are placed on KEGG's reference pathway by orthology. The organism may not use every step.
Only part of this genome's gene assignments is listed here.

Reactions:
L-Aspartate => Fumarate. L-Aspartate <=> Fumarate + Ammonia (R00490, EC 4.3.1.1). Catalysed by aspartate ammonia-lyase: aspA (K9N56_22270).

Name of this pathway: Alanine, aspartate and glutamate metabolism - Bacillus sp. PM8313
KEGG pathway bapm00250
Class: Metabolism > Amino acid metabolism
